One subsystem of Results_151015_negative_control_0.25_iMM904_NADcorrected_1127_FTHFLm_YPD (tlawrence3/Tasmanian-Devil), a genome-scale metabolic model of Saccharomyces cerevisiae S288C: 12 reactions and 3 genes.
The model file names no subsystems; reactions are grouped by the subsystem or pathway that their identifiers have in BiGG, VMH, KEGG or MetaCyc, so a group may be only a fragment of its pathway.

1. Chorismate pyruvate lyase, EC 4.1.3.40
   chorismate => 4_Hydroxybenzoate + Pyruvate  (cytosol)

2. Dihydrofolate synthase, EC 6.3.2.12, 6.3.2.17
   ATP + Dihydropteroate + L_Glutamate => ADP + 7 8 Dihydrofolate + H + Phosphate  (cytosol)

3. Dihydroneopterin triphosphate pyrophosphatase, EC 3.6.1.67
   2 Amino 4 hydroxy 6 erythro 1 2 3 trihydroxypropyl dihydropteridine triphosphate + H2O => Dihydroneopterin_monophosphate + H + Diphosphate  (cytosol)

4. NAD kinase, EC 2.7.1.23
   ATP + Nicotinamide adenine dinucleotide => ADP + H + Nicotinamide adenine dinucleotide phosphate  (cytosol)
   Genes: UTR1 [YJR049C] or YEF1 [YEL041W] or POS5 [YPL188W]

5. NADP phosphatase, EC 3.1.3.-, 3.1.3.1, 3.1.3.2
   H2O + Nicotinamide adenine dinucleotide phosphate => Nicotinamide adenine dinucleotide + Phosphate  (cytosol)

6. Pyrimidine phosphatase, EC 3.1.3.-, 3.1.3.104
   5 Amino 6 5 phosphoribitylamino uracil + H2O => 4 1 D Ribitylamino 5 aminouracil + Phosphate  (cytosol)

7. Phosphopantothenate-cysteine ligase, EC 6.3.2.5
   D 4 Phosphopantothenate + CTP + L_Cysteine => N R 4 Phosphopantothenoyl L cysteine + CMP + H + Diphosphate  (cytosol)

8. Phosphopantothenoylcysteine decarboxylase, EC 4.1.1.36
   N R 4 Phosphopantothenoyl L cysteine + H => CO2 + Pantetheine 4 phosphate  (cytosol)

9. Pantetheine-phosphate adenylyltransferase, EC 2.7.7.3
   ATP + H + Pantetheine 4 phosphate => Dephospho_CoA + Diphosphate  (cytosol)

10. Dephospho-CoA kinase, EC 2.7.1.24
   ATP + Dephospho_CoA => ADP + Coenzyme_A + H  (cytosol)

11. Hypothetical enyme, EC 3.1.3.74
   H2O + Pyridoxamine 5 phosphate => Phosphate + Pyridoxamine  (cytosol)

12. Pyridoxamine kinase, EC 2.7.1.35
   ATP + Pyridoxamine => ADP + H + Pyridoxamine 5 phosphate  (cytosol)

Subsystem: Cofactor and Prosthetic Group Biosynthesis